Pyruvate metabolism in Loigolactobacillus coryniformis
Subsystem of Lactobacillus_coryniformis_subsp_coryniformis_CECT_5711 (opencobra/cobratoolbox), a genome-scale metabolic model of Loigolactobacillus coryniformis. It holds 18 reactions and 35 genes.

- H+ + NADH + D-Glyceraldehyde <-> NAD+ + Glycerol in the cytosol. alcohol dehydrogenase (glycerol) (EC 1.1.1.21, 1.1.1.72), encoded by g.25201.CDS.1895 or g.25201.CDS.1185 or g.25201.CDS.67 or g.25201.CDS.2814 or g.25201.CDS.2043 or g.25201.CDS.1462.
- Phosphoenolpyruvate + glycerone -> pyruvate + Dihydroxyacetone phosphate in the cytosol. Dihydroxyacetone phosphotransferase (EC 2.7.1.121), encoded by (g.25201.CDS.352 or g.25201.CDS.299) or (g.25201.CDS.299 or g.25201.CDS.352) or g.25201.CDS.949 or g.25201.CDS.50.
- Dihydroxyacetone phosphate -> phosphate + methylglyoxal in the cytosol. methylglyoxal synthase (EC 4.2.3.3), encoded by g.25201.CDS.909.
- Reduced glutathione + methylglyoxal -> (R)-S-lactoylglutathionate(1-) in the cytosol. lactoylglutathione lyase (EC 4.4.1.5), encoded by g.25201.CDS.2655.
- NAD+ + (R)-lactate <-> H+ + NADH + pyruvate in the cytosol. D-lactate dehydrogenase (EC 1.1.1.28), encoded by (g.25201.CDS.2020 or g.25201.CDS.323 or g.25201.CDS.1787) or (g.25201.CDS.2020 or g.25201.CDS.323 or g.25201.CDS.1787).
- 2 Ferricytochrome c + (S)-lactate <-> 2 H+ + pyruvate + 2 Ferrocytochrome C in the cytosol. L-Lactate dehydrogenase, reversible, encoded by g.25201.CDS.2346 or g.25201.CDS.2237 or g.25201.CDS.2593 or g.25201.CDS.2286.
- CoA + pyruvate -> Acetyl-CoA + Formate in the cytosol. pyruvate formate lyase (EC 2.3.1.54), encoded by (g.25201.CDS.1826 or g.25201.CDS.428) or (g.25201.CDS.587 or g.25201.CDS.1450).
- NAD+ + CoA + acetaldehyde <-> H+ + NADH + Acetyl-CoA in the cytosol. acetaldehyde dehydrogenase (acetylating) (EC 1.2.1.10), encoded by g.25201.CDS.2814.
- Acetyl-CoA + Carboxybiotin-carboxyl-carrier protein -> Holocarboxylase (biotin covalent bound to Lys residue of apoC) + Malonyl-CoA in the cytosol. Acetyl-CoA:carbon-dioxide ligase (ADP-forming), encoded by g.25201.CDS.427 and (g.25201.CDS.2204 or g.25201.CDS.137).
- Acetyl-CoA + phosphate <-> CoA + Acetyl phosphate in the cytosol. phosphotransacetylase (EC 2.3.1.8), encoded by g.25201.CDS.862.
- ATP + acetate <-> ADP + Acetyl phosphate in the cytosol. acetate kinase (EC 2.7.2.1, 2.7.2.15), encoded by g.25201.CDS.2268 or g.25201.CDS.676 or g.25201.CDS.1855 or g.25201.CDS.6.
- H2O + Acetyl phosphate -> H+ + phosphate + acetate in the cytosol. acylphosphatase (2) (EC 3.6.1.7), encoded by g.25201.CDS.2314.
- H+ + phosphate + pyruvate + O2 -> CO2 + Acetyl phosphate + Hydrogen peroxide in the cytosol. pyruvate oxidase, encoded by g.25201.CDS.1637 or g.25201.CDS.2410.
- 2 Ferricytochrome c + (R)-lactate -> 2 H+ + pyruvate + 2 Ferrocytochrome C in the cytosol. D-Lactate dehydrogenase irreversible, encoded by g.25201.CDS.1787 or g.25201.CDS.323 or g.25201.CDS.2020.
- (S)-lactate -> acetaldehyde + Formate in the cytosol. S lactate acetaldehyde lyase formate forming, irreversible, encoded by g.25201.CDS.885.
- Ubiquinone-8 + (R)-lactate -> pyruvate + Ubiquinol-8 in the cytosol. D-lactate dehydrogenase, encoded by g.25201.CDS.1787 or g.25201.CDS.2020 or g.25201.CDS.323.
- Ubiquinone-8 + (S)-lactate -> pyruvate + Ubiquinol-8 in the cytosol. L-Lactate dehydrogenase (ubiquinone) (EC 1.1.2.3), encoded by g.25201.CDS.2346 or g.25201.CDS.2237 or g.25201.CDS.2593 or g.25201.CDS.2286.
- Menaquinone 8 + (S)-lactate -> pyruvate + Menaquinol 8 in the cytosol. L-Lactate dehydrogenase (menaquinone) (EC 1.1.2.3), encoded by g.25201.CDS.2237 or g.25201.CDS.2593 or g.25201.CDS.2286 or g.25201.CDS.2346.